# Purine metabolism - Rhodococcus sp. 2G
KEGG pathway rhzg00230
Organism: Rhodococcus sp. 2G (Prokaryotes > Bacteria > Actinomycetota > Rhodococcus)
Genes are placed on KEGG's reference pathway by orthology. The organism may not use every step.
Only part of this genome's gene assignments is listed here.
Class: Metabolism > Nucleotide metabolism

Adenine ribonucleotide biosynthesis, IMP => ADP,ATP (module M00049, complete in this genome):
Step 1: IMP => N6-(1,2-Dicarboxyethyl)-AMP. Reaction R01135.
Step 2: N6-(1,2-Dicarboxyethyl)-AMP => AMP. N6-(1,2-Dicarboxyethyl)-AMP <=> Fumarate + AMP (R01083, EC 4.3.2.2). Catalysed by adenylosuccinate lyase: BO226_24070.
Step 3: AMP <=> ADP. Reaction R00127 or R00333.
Step 4: ADP <=> ATP. ATP + NDP <=> ADP + Nucleoside triphosphate (R00331, EC 2.7.4.6). Catalysed by nucleoside-diphosphate kinase: BO226_05335.

Guanine ribonucleotide biosynthesis, IMP => GDP,GTP (module M00050, partly present):
Step 1: IMP => Xanthosine 5'-phosphate. IMP + NAD+ + H2O <=> Xanthosine 5'-phosphate + NADH + H+ (R01130, EC 1.1.1.205). Catalysed by IMP dehydrogenase: BO226_13290.
Step 2: Xanthosine 5'-phosphate => GMP. Reaction R01230 or R01231.
Step 3: GMP <=> GDP. Reaction R00332.
Step 4: GDP <=> GTP. ATP + GDP <=> ADP + GTP (R00330, EC 2.7.4.6). Catalysed by nucleoside-diphosphate kinase: BO226_05335.

Further reactions:
5-Phosphoribosylamine => 5'-Phosphoribosylglycinamide. ATP + 5-Phosphoribosylamine + Glycine <=> ADP + Orthophosphate + 5'-Phosphoribosylglycinamide (R04144, EC 6.3.4.13). Catalysed by phosphoribosylamine---glycine ligase: BO226_24045.
1-(5'-Phosphoribosyl)-5-amino-4-(N-succinocarboxamide)-imidazole <=> 1-(5'-Phosphoribosyl)-5-amino-4-imidazolecarboxamide. 1-(5'-Phosphoribosyl)-5-amino-4-(N-succinocarboxamide)-imidazole <=> Fumarate + 1-(5'-Phosphoribosyl)-5-amino-4-imidazolecarboxamide (R04559, EC 4.3.2.2). Catalysed by adenylosuccinate lyase: BO226_24070.
IMP => Inosine. IMP + H2O <=> Inosine + Orthophosphate (R01126, EC 3.1.3.5). Catalysed by 5'-nucleotidase: BO226_22165; 5'-nucleotidase: BO226_08295.
AMP => Adenosine. AMP + H2O <=> Adenosine + Orthophosphate (R00183, EC 3.1.3.5). Catalysed by 5'-nucleotidase: BO226_22165; 5'-nucleotidase: BO226_08295.
Hypoxanthine => Xanthine. Hypoxanthine + NAD+ + H2O <=> Xanthine + NADH + H+ (R01768, EC 1.17.1.4). Catalysed by xanthine dehydrogenase YagR molybdenum-binding subunit: BO226_12095; xanthine dehydrogenase YagS FAD-binding subunit: BO226_12100.
Xanthine => Urate. Xanthine + NAD+ + H2O <=> Urate + NADH + H+ (R02103, EC 1.17.1.4). Catalysed by xanthine dehydrogenase YagR molybdenum-binding subunit: BO226_12095; xanthine dehydrogenase YagS FAD-binding subunit: BO226_12100.
GMP => Guanosine. GMP + H2O <=> Guanosine + Orthophosphate (R01227, EC 3.1.3.5). Catalysed by 5'-nucleotidase: BO226_22165; 5'-nucleotidase: BO226_08295.
D-Ribose 5-phosphate => 5-Phospho-alpha-D-ribose 1-diphosphate. ATP + D-Ribose 5-phosphate <=> AMP + 5-Phospho-alpha-D-ribose 1-diphosphate (R01049, EC 2.7.6.1). Catalysed by ribose-phosphate pyrophosphokinase: BO226_01770.
Adenine => Hypoxanthine. Adenine + H2O <=> Hypoxanthine + Ammonia (R01244, EC 3.5.4.2). Catalysed by adenine deaminase: BO226_03080.
dADP <=> dATP. ATP + dADP <=> ADP + dATP (R01137, EC 2.7.4.6). Catalysed by nucleoside-diphosphate kinase: BO226_05335.
dAMP <=> Deoxyadenosine. dAMP + H2O <=> Deoxyadenosine + Orthophosphate (R02088, EC 3.1.3.5). Catalysed by 5'-nucleotidase: BO226_22165; 5'-nucleotidase: BO226_08295.
Xanthosine 5'-phosphate => Xanthosine. Xanthosine 5'-phosphate + H2O <=> Xanthosine + Orthophosphate (R02719, EC 3.1.3.5). Catalysed by 5'-nucleotidase: BO226_22165; 5'-nucleotidase: BO226_08295.
dGDP <=> dGTP. ATP + dGDP <=> ADP + dGTP (R01857, EC 2.7.4.6). Catalysed by nucleoside-diphosphate kinase: BO226_05335.
dGMP <=> Deoxyguanosine. dGMP + H2O <=> Deoxyguanosine + Orthophosphate (R01968, EC 3.1.3.5). Catalysed by 5'-nucleotidase: BO226_22165; 5'-nucleotidase: BO226_08295.
N6-Succino-2-amino-2'-deoxyadenylate => dZMP. N6-Succino-2-amino-2'-deoxyadenylate <=> dZMP + Fumarate (R12851, EC 4.3.2.2). Catalysed by adenylosuccinate lyase: BO226_24070.
dZDP => dZTP. dZDP + ATP <=> dZTP + ADP (R12853, EC 2.7.4.6). Catalysed by nucleoside-diphosphate kinase: BO226_05335.
IDP <=> ITP. ATP + IDP <=> ADP + ITP (R00722, EC 2.7.4.6). Catalysed by nucleoside-diphosphate kinase: BO226_05335.
alpha-D-Ribose 1-phosphate <=> D-Ribose 5-phosphate (R01057, EC 5.4.2.2). Catalysed by phosphoglucomutase: BO226_12275.
dIDP <=> dITP. ATP + dIDP <=> ADP + dITP (R03530, EC 2.7.4.6). Catalysed by nucleoside-diphosphate kinase: BO226_05335.

Modules complete in this genome:
De novo purine biosynthesis, PRPP + glutamine => IMP (M00048)
Adenine ribonucleotide biosynthesis, IMP => ADP,ATP (M00049)
PRPP biosynthesis, ribose-5P => PRPP (M00005)
Purine degradation, xanthine => urea (M00546)
